iMF721 4 April 2014 (combogenomics/SyntheticMicrobialLoop): Glutathione metabolism
Organism: an organism or community that the file does not name
10 reactions and 18 genes.
The model file names no subsystems; reactions are grouped by the subsystem or pathway that their identifiers have in BiGG, VMH, KEGG or MetaCyc, so a group may be only a fragment of its pathway.

- H2O + R-S-Cysteinylglycine <=> Glycine + R-S-Alanine in the cytosol. 4-amino-2-methyl-5-phosphomethylpyrimidine synthetase (EC 3.4.11.1, 3.4.11.2, 3.4.11.23), encoded by PSHAa2388.
- ATP + Glycine + gamma-Glutamylcysteine => ADP + Phosphate_HO4P + GSH + H+ in the cytosol. gamma-L-Glutamyl-L-cysteine:glycine ligase (ADP-forming) (EC 6.3.2.3), encoded by PSHAa2599.
- ATP + GSH + Spermidine => ADP + Phosphate_HO4P + H+ + Glutathionylspermidine in the cytosol. gamma-L-Glutamyl-L-cysteinyl-glycine:spermidine ligase (ADP-forming) (EC 6.3.1.9), encoded by PSHAa2455.
- H2O + Glutathionylspermidine <=> GSH + Spermidine in the cytosol. gamma-L-Glutamyl-L-cysteinyl-glycine:spermidine amidase (EC 3.5.1.78), encoded by PSHAa2455.
- H2O2 + 2 GSH <=> 2 H2O + Oxidized glutathione in the cytosol. Glutathione:hydrogen-peroxide oxidoreductase (EC 1.11.1.9), encoded by (PSHAa1253) or (PSHAa2487).
- NADPH + H+ + Oxidized glutathione => NADP + 2 GSH in the cytosol. glutathione:NADP+ oxidoreductase (EC 1.8.1.7), encoded by PSHAa0360.
- H2O + GSH <=> L-Glutamate + Cys-Gly in the cytosol. glutathione hydralase (periplasmic) (EC 2.3.2.2), encoded by PSHAa1566.
- ATP + L-Glutamate + L-Cysteine => ADP + Phosphate_HO4P + H+ + gamma-Glutamylcysteine in the cytosol. L-Glutamate:L-cysteine gamma-ligase (ADP-forming) (EC 6.3.2.2), encoded by (PSHAb0107) or (PSHAa0937).
- H2O + Cys-Gly <=> Glycine + L-Cysteine in the cytosol. membrane alanyl aminopeptidase (EC 3.4.11.2), encoded by (PSHAa0608) or (PSHAb0302) or (PSHAa1143 and PSHAa1484) or (PSHAa2037 and PSHAa2423) or (PSHAa1676) or (PSHAa2492).
- S-Adenosylmethioninamine + Cadaverine <=> H+ + 5-Methylthioadenosine + Aminopropylcadaverine in the cytosol. S-adenosylmethioninamine:cadaverine 3-aminopropyltransferase (EC 2.5.1.16), encoded by PSHAa2847.

Genes: PSHAa2455, PSHAa1253, PSHAa2487, PSHAa1566, PSHAa0360, PSHAa2599, PSHAa0608, PSHAb0302, PSHAa1143, PSHAa1484, PSHAa2037, PSHAa2423, PSHAa1676, PSHAa2492, PSHAb0107, PSHAa0937, PSHAa2388, PSHAa2847